Cardiolipin Biosynthesis CL(22:5(7Z,10Z,13Z,16Z,19Z)/18:1(9Z)/20:4(5Z,8Z,11Z,14Z)/22:5(7Z,10Z,13Z,16Z,19Z)) (SMP0701172)

Organism: Rattus norvegicus
Category: Metabolite Pathway / Metabolic

Description:
Cardiolipin (CL) is an important component of the inner mitochondrial membrane where it constitutes about 20% of the total lipid composition. It is essential for the optimal function of numerous enzymes that are involved in mitochondrial energy metabolism (Wikipedia). Cardiolipin biosynthesis occurs mainly in the mitochondria, but there also exists an alternative synthesis route for CDP-diacylglycerol that takes place in the endoplasmic reticulum. This second route may supplement this pathway. All membrane-localized enzymes are coloured dark green in the image. First, dihydroxyacetone phosphate (or glycerone phosphate) from glycolysis is used by the cytosolic enzyme glycerol-3-phosphate dehydrogenase [NAD(+)] to synthesize sn-glycerol 3-phosphate. Second, the mitochondrial outer membrane enzyme glycerol-3-phosphate acyltransferase esterifies an acyl-group to the sn-1 position of sn-glycerol 3-phosphate to form 1-acyl-sn-glycerol 3-phosphate (lysophosphatidic acid or LPA). Third, the enzyme 1-acyl-sn-glycerol-3-phosphate acyltransferase converts LPA into phosphatidic acid (PA or 1,2-diacyl-sn-glycerol 3-phosphate) by esterifying an acyl-group to the sn-2 position of the glycerol backbone. PA is then transferred to the inner mitochondrial membrane to continue cardiolipin synthesis. Fourth, magnesium-dependent phosphatidate cytidylyltransferase catalyzes the conversion of PA into CDP-diacylglycerol. Fifth, CDP-diacylglycerol--glycerol-3-phosphate 3-phosphatidyltransferase synthesizes phosphatidylglycerophosphate (PGP). Sixth, phosphatidylglycerophosphatase and protein-tyrosine phosphatase dephosphorylates PGP to form phosphatidylglycerol (PG). Last, cardiolipin synthase catalyzes the synthesis of cardiolipin by transferring a phosphatidyl group from a second CDP-diacylglycerol to PG. It requires a divalent metal cation cofactor.

References:
PMID 15057822, PMID 22673903, PMID 15489334, PMID 15632090